Pathway: Peptidoglycan biosynthesis - Enterobacter cloacae subsp. cloacae ATCC 13047
KEGG pathway enc00550
Organism: Enterobacter cloacae subsp. cloacae ATCC 13047 (Prokaryotes > Bacteria > Enterobacteria > Enterobacter)
The steps and any description are KEGG's general ones. This genome's genes are matched to them by orthology.
Class: Metabolism > Glycan biosynthesis and metabolism

Peptidoglycan is a macromolecule made of long aminosugar strands cross-linked by short peptides. It forms the cell wall in bacteria surrounding the cytoplasmic membrane. The glycan strands are typically comprised of repeating N-acetylglucosamine (GlcNAc) and N-acetylmuramic acid (MurNAc) disaccharides. Each MurNAc is linked to a peptide of three to five amino acid residues. Disaccharide subunits are first assembled on the cytoplasmic side of the bacterial membrane on a polyisoprenoid anchor (lipid I and II). Polymerization of disaccharide subunits by transglycosylases and cross-linking of glycan strands by transpeptidases occur on the other side of the membrane. Bacterial cell wall biosynthesis inhibitors form a major class of antibiotics.

Reactions:
UDP-N-acetyl-alpha-D-glucosamine => UDP-N-acetyl-3-(1-carboxyvinyl)-D-glucosamine. Phosphoenolpyruvate + UDP-N-acetyl-alpha-D-glucosamine <=> UDP-N-acetyl-3-(1-carboxyvinyl)-D-glucosamine + Orthophosphate (R00660, EC 2.5.1.7). Catalysed by UDP-N-acetylglucosamine 1-carboxyvinyltransferase: ECL_04571.
UDP-N-acetyl-3-(1-carboxyvinyl)-D-glucosamine => UDP-N-acetylmuramate. UDP-N-acetylmuramate + NAD+ <=> UDP-N-acetyl-3-(1-carboxyvinyl)-D-glucosamine + NADH + H+ (R03191, EC 1.3.1.98). Catalysed by UDP-N-acetylmuramate dehydrogenase: ECL_04946.
UDP-N-acetylmuramate => UDP-N-acetylmuramoyl-L-alanine. ATP + UDP-N-acetylmuramate + L-Alanine <=> ADP + Orthophosphate + UDP-N-acetylmuramoyl-L-alanine (R03193, EC 6.3.2.8). Catalysed by UDP-N-acetylmuramate--alanine ligase: ECL_00888.
UDP-N-acetylmuramoyl-L-alanine => UDP-N-acetylmuramoyl-L-alanyl-D-glutamate. ATP + UDP-N-acetylmuramoyl-L-alanine + D-Glutamate <=> ADP + Orthophosphate + UDP-N-acetylmuramoyl-L-alanyl-D-glutamate (R02783, EC 6.3.2.9). Catalysed by UDP-N-acetylmuramoylalanine--D-glutamate ligase: ECL_00885.
UDP-N-acetylmuramoyl-L-alanyl-gamma-D-glutamyl-L-lysine + D-Alanyl-D-alanine => UDPMurNAc(oyl-L-Ala-D-gamma-Glu-L-Lys-D-Ala-D-Ala). ATP + UDP-N-acetylmuramoyl-L-alanyl-gamma-D-glutamyl-L-lysine + D-Alanyl-D-alanine <=> ADP + Orthophosphate + UDPMurNAc(oyl-L-Ala-D-gamma-Glu-L-Lys-D-Ala-D-Ala) (R04573, EC 6.3.2.10). Catalysed by UDP-N-acetylmuramoyl-tripeptide--D-alanyl-D-alanine ligase: ECL_00883.
UDPMurNAc(oyl-L-Ala-D-gamma-Glu-L-Lys-D-Ala-D-Ala) + di-trans,poly-cis-Undecaprenyl phosphate => MurAc(oyl-L-Ala-D-gamma-Glu-L-Lys-D-Ala-D-Ala)-diphospho-undecaprenol. UDPMurNAc(oyl-L-Ala-D-gamma-Glu-L-Lys-D-Ala-D-Ala) + di-trans,poly-cis-Undecaprenyl phosphate <=> UMP + MurAc(oyl-L-Ala-D-gamma-Glu-L-Lys-D-Ala-D-Ala)-diphospho-undecaprenol (R05629, EC 2.7.8.13). Catalysed by phospho-N-acetylmuramoyl-pentapeptide-transferase: ECL_00884.
MurAc(oyl-L-Ala-D-gamma-Glu-L-Lys-D-Ala-D-Ala)-diphospho-undecaprenol => Undecaprenyl-diphospho-N-acetylmuramoyl-(N-acetylglucosamine)-L-alanyl-gamma-D-glutamyl-L-lysyl-D-alanyl-D-alanine. MurAc(oyl-L-Ala-D-gamma-Glu-L-Lys-D-Ala-D-Ala)-diphospho-undecaprenol + UDP-N-acetyl-alpha-D-glucosamine <=> Undecaprenyl-diphospho-N-acetylmuramoyl-(N-acetylglucosamine)-L-alanyl-gamma-D-glutamyl-L-lysyl-D-alanyl-D-alanine + UDP (R05662, EC 2.4.1.227). Catalysed by UDP-N-acetylglucosamine--N-acetylmuramyl-(pentapeptide) pyrophosphoryl-undecaprenol N-acetylglucosamine transferase: ECL_00887.
UDP-N-acetylmuramoyl-L-alanyl-D-glutamate => UDP-N-acetylmuramoyl-L-alanyl-gamma-D-glutamyl-meso-2,6-diaminopimelate. ATP + UDP-N-acetylmuramoyl-L-alanyl-D-glutamate + meso-2,6-Diaminoheptanedioate <=> ADP + Orthophosphate + UDP-N-acetylmuramoyl-L-alanyl-gamma-D-glutamyl-meso-2,6-diaminopimelate (R02788, EC 6.3.2.13). Catalysed by UDP-N-acetylmuramoyl-L-alanyl-D-glutamate--2,6-diaminopimelate ligase: ECL_00882.
UDP-N-acetylmuramoyl-L-alanyl-gamma-D-glutamyl-meso-2,6-diaminopimelate + D-Alanyl-D-alanine => UDP-N-acetylmuramoyl-L-alanyl-D-glutamyl-6-carboxy-L-lysyl-D-alanyl-D-alanine. ATP + UDP-N-acetylmuramoyl-L-alanyl-gamma-D-glutamyl-meso-2,6-diaminopimelate + D-Alanyl-D-alanine <=> ADP + Orthophosphate + UDP-N-acetylmuramoyl-L-alanyl-D-glutamyl-6-carboxy-L-lysyl-D-alanyl-D-alanine (R04617, EC 6.3.2.10). Catalysed by UDP-N-acetylmuramoyl-tripeptide--D-alanyl-D-alanine ligase: ECL_00883.
UDP-N-acetylmuramoyl-L-alanyl-D-glutamyl-6-carboxy-L-lysyl-D-alanyl-D-alanine + di-trans,poly-cis-Undecaprenyl phosphate => Undecaprenyl-diphospho-N-acetylmuramoyl-L-alanyl-D-glutamyl-meso-2,6-diaminopimeloyl-D-alanyl-D-alanine. UDP-N-acetylmuramoyl-L-alanyl-D-glutamyl-6-carboxy-L-lysyl-D-alanyl-D-alanine + di-trans,poly-cis-Undecaprenyl phosphate <=> UMP + Undecaprenyl-diphospho-N-acetylmuramoyl-L-alanyl-D-glutamyl-meso-2,6-diaminopimeloyl-D-alanyl-D-alanine (R05630, EC 2.7.8.13). Catalysed by phospho-N-acetylmuramoyl-pentapeptide-transferase: ECL_00884.
Undecaprenyl-diphospho-N-acetylmuramoyl-L-alanyl-D-glutamyl-meso-2,6-diaminopimeloyl-D-alanyl-D-alanine => Undecaprenyl-diphospho-N-acetylmuramoyl-(N-acetylglucosamine)-L-alanyl-D-glutamyl-meso-2,6-diaminopimeloyl-D-alanyl-D-alanine. Undecaprenyl-diphospho-N-acetylmuramoyl-L-alanyl-D-glutamyl-meso-2,6-diaminopimeloyl-D-alanyl-D-alanine + UDP-N-acetyl-alpha-D-glucosamine <=> Undecaprenyl-diphospho-N-acetylmuramoyl-(N-acetylglucosamine)-L-alanyl-D-glutamyl-meso-2,6-diaminopimeloyl-D-alanyl-D-alanine + UDP (R05032, EC 2.4.1.227). Catalysed by UDP-N-acetylglucosamine--N-acetylmuramyl-(pentapeptide) pyrophosphoryl-undecaprenol N-acetylglucosamine transferase: ECL_00887.
UDP-N-acetyl-3-(1-carboxyvinyl)-D-glucosamine => UDP-N-acetylmuramate. UDP-N-acetylmuramate + NADP+ <=> UDP-N-acetyl-3-(1-carboxyvinyl)-D-glucosamine + NADPH + H+ (R03192, EC 1.3.1.98). Catalysed by UDP-N-acetylmuramate dehydrogenase: ECL_04946.
D-Alanine <=> D-Alanyl-D-alanine. ATP + 2 D-Alanine <=> ADP + Orthophosphate + D-Alanyl-D-alanine (R01150, EC 6.3.2.4). Catalysed by D-alanine-D-alanine ligase: ECL_00889, ECL_01137.
trans,trans-Farnesyl diphosphate => di-trans,poly-cis-Undecaprenyl diphosphate. trans,trans-Farnesyl diphosphate + 8 Isopentenyl diphosphate <=> di-trans,poly-cis-Undecaprenyl diphosphate + 8 Diphosphate (R06447, EC 2.5.1.31). Catalysed by undecaprenyl diphosphate synthase: ECL_00977.
di-trans,poly-cis-Undecaprenyl diphosphate => di-trans,poly-cis-Undecaprenyl phosphate. di-trans,poly-cis-Undecaprenyl diphosphate + H2O <=> di-trans,poly-cis-Undecaprenyl phosphate + Orthophosphate (R05627, EC 3.6.1.27). Catalysed by undecaprenyl-diphosphatase: ECL_04383; undecaprenyl-diphosphatase: ECL_02877.

Other genes on the map:
ECL_04589: monofunctional biosynthetic peptidoglycan transglycosylase [K03814; EC 2.4.99.28]
ECL_04759: peptidoglycan synthetase [K05366; EC 2.4.99.28, 3.4.16.4]
ECL_00953: penicillin-binding protein 1b [K05365; EC 2.4.99.28, 3.4.16.4]
ECL_03865: penicillin-binding protein 1C [K05367; EC 2.4.99.28]
ftsW (ECL_00886): cell division protein FtsW [K03588; EC 2.4.99.28]
ECL_03061: hypothetical protein [K05837; EC 2.4.99.28]
ECL_03060: hypothetical protein [K05515; EC 3.4.16.4]
ECL_00881: hypothetical protein [K03587; EC 3.4.16.4]
ECL_01481: peptidoglycan synthetase FtsI [K03587; EC 3.4.16.4]
ECL_02879: D-alanyl-D-alanine carboxypeptidase fraction C [K07258; EC 3.4.16.4]
ECL_03063: D-alanyl-D-alanine carboxypeptidase fraction A [K07258; EC 3.4.16.4]
ECL_03334: D-alanyl-D-alanine carboxypeptidase [K07258; EC 3.4.16.4]
ECL_04561: D-alanyl-D-alanine carboxypeptidase/endopeptidase [K07259; EC 3.4.16.4, 3.4.21.-]
